Salmonella_SEED_model (Waschina/gapseqEval): Anthocyanin biosynthesis
Organism: an organism or community that the file does not name
6 reactions and 1 gene.
The model file names no subsystems; reactions are grouped by the subsystem or pathway that their identifiers have in BiGG, VMH, KEGG or MetaCyc, so a group may be only a fragment of its pathway.

1. hydroxycinnamoyl CoA anthocyanidin 3 5 diglucoside 5 O glucoside 6 O hydroxycinnamoyltransferase, EC 2.3.1.153
   4-Coumaroyl-CoA + Pelargonin <-> CoA + Pelargonidin 3-O-beta-D-glucoside 5-O-(6-coumaroyl-beta-D-glucoside)  (cytosol_0)
   Genes: 6666666.524383.peg.3840

2. hydroxycinnamoyl CoA anthocyanidin 3 5 diglucoside 5 O glucoside 6 O hydroxycinnamoyltransferase, EC 2.3.1.153
   Caffeoyl-CoA + Cyanin <-> CoA + Cyanidin 3-glucoside 5-caffeoylglucoside  (cytosol_0)
   Genes: 6666666.524383.peg.3840

3. hydroxycinnamoyl CoA anthocyanidin 3 5 diglucoside 5 O glucoside 6 O hydroxycinnamoyltransferase, EC 2.3.1.153
   Caffeoyl-CoA + Delphin <-> CoA + Delphinidin 3-glucoside 5-caffoyl-glucoside  (cytosol_0)
   Genes: 6666666.524383.peg.3840

4. hydroxycinnamoyl CoA anthocyanidin 3 5 diglucoside 5 O glucoside 6 O hydroxycinnamoyltransferase, EC 2.3.1.153
   4-Coumaroyl-CoA + Delphin <-> CoA + Delphinidin 3-O-beta-D-glucoside 5-O-(6-coumaroyl-beta-D-glucoside)  (cytosol_0)
   Genes: 6666666.524383.peg.3840

5. hydroxycinnamoyl CoA anthocyanidin 3 5 diglucoside 5 O glucoside 6 O hydroxycinnamoyltransferase, EC 2.3.1.153
   Caffeoyl-CoA + Pelargonin <-> CoA + Pelargonidin 3-glucoside 5-caffeoylglucoside  (cytosol_0)
   Genes: 6666666.524383.peg.3840

6. hydroxycinnamoyl CoA anthocyanidin 3 5 diglucoside 5 O glucoside 6 O hydroxycinnamoyltransferase, EC 2.3.1.153
   4-Coumaroyl-CoA + Cyanin <-> CoA + Cyanidin 3-O-beta-D-glucoside 5-O-(6-coumaroyl-beta-D-glucoside)  (cytosol_0)
   Genes: 6666666.524383.peg.3840